Reactions with no subsystem in an organism or community that the file does not name (part 2 of 2)
Subsystem of 24_shewanella_putrefaciens_gca_900636855 (hariszaf/metabolic_toy_model), a genome-scale metabolic model of an organism or community that the file does not name. It holds 312 reactions and 252 genes.

151. Lysophospholipase L2 (2-acylglycerophosphoglycerol, n-C12:0), EC 3.1.1.5
   H2O + 2-Acyl-sn-glycero-3-phosphoglycerol dodecanoyl <-> H+ + ddca + Glycerophosphoglycerol  (cytosol)
   Genes: ENSB:DgvQHCX8vWJWOlq

152. Lysophospholipase L1 (2-acylglycerophosphoethanolamine, n-C12:0) (periplasm), EC 3.1.1.5
   H2O + 1-Acyl-sn-glycero-3-phosphoethanolamine dodecanoyl <-> H+ + Glycerophosphoethanolamine + ddca  (cytosol)
   Genes: ENSB:DgvQHCX8vWJWOlq

153. Lysophospholipase L2 (2-acylglycerophosphoethanolamine, n-C18:1), EC 3.1.1.5
   H2O + 2-Acyl-sn-glycero-3-phosphoethanolamine octadec-11-enoyl <-> H+ + Glycerophosphoethanolamine + octadecenoate  (cytosol)
   Genes: ENSB:DgvQHCX8vWJWOlq

154. Lysophospholipase L2 (2-acylglycerophosphoethanolamine, n-C18:0), EC 3.1.1.5
   H2O + 2-Acyl-sn-glycero-3-phosphoethanolamine (n-C18:0) <-> H+ + Glycerophosphoethanolamine + ocdca  (cytosol)
   Genes: ENSB:DgvQHCX8vWJWOlq

155. Lysophospholipase L1 (2-acylglycerophosphoethanolamine, n-C14:0) (periplasm), EC 3.1.1.5
   H2O + 1-Acyl-sn-glycero-3-phosphoethanolamine tetradecanoyl <-> H+ + Glycerophosphoethanolamine + Myristic acid  (cytosol)
   Genes: ENSB:DgvQHCX8vWJWOlq

156. Lysophospholipase L1 (2-acylglycerophosphoethanolamine, n-C16:0) (periplasm), EC 3.1.1.5
   H2O + 1-Acyl-sn-glycero-3-phosphoethanolamine hexadecanoyl <-> H+ + Palmitate + Glycerophosphoethanolamine  (cytosol)
   Genes: ENSB:DgvQHCX8vWJWOlq

157. Lysophospholipase L1 (2-acylglycerophosphoglycerol, n-C16:0) (periplasm), EC 3.1.1.5
   H2O + 1-Acyl-sn-glycero-3-phosphoglycerol hexadecanoyl <-> H+ + Palmitate + Glycerophosphoglycerol  (cytosol)
   Genes: ENSB:DgvQHCX8vWJWOlq

158. Lysophospholipase L1 (2-acylglycerophosphoglycerol, n-C18:0) (periplasm), EC 3.1.1.5
   H2O + 1-Acyl-sn-glycero-3-phosphoglycerol octadecanoyl <-> H+ + ocdca + Glycerophosphoglycerol  (cytosol)
   Genes: ENSB:DgvQHCX8vWJWOlq

159. 2-acyl-glycerophospho-ethanolamine acyltransferase (n-C18:0), EC 2.3.1.40
   ATP + ocdca + 2-Acyl-sn-glycero-3-phosphoethanolamine (n-C18:0) -> PPi + AMP + H+ + phosphatidylethanolamine dioctadecanoyl  (cytosol)
   Genes: ENSB:Y2CBBpyfhw8EfNt

160. 2-acyl-glycerophospho-glycerol acyltransferase (n-C18:0), EC 2.3.1.40
   ATP + ocdca + 2-Acyl-sn-glycero-3-phosphoglycerol octadecanoyl -> PPi + AMP + H+ + Phosphatidylglycerol dioctadecanoyl  (cytosol)
   Genes: ENSB:Y2CBBpyfhw8EfNt

161. Phospholipase A1 (phosphatidate, n-C18:0) (periplasm), EC 3.1.1.32
   H2O + 1,2-dioctadecanoyl-sn-glycerol 3-phosphate <-> H+ + ocdca + 2-octadecanoyl-sn-glycerol 3-phosphate  (cytosol)
   Genes: ENSB:9lnp3cL_C9qELcr

162. Lysophospholipase L2 (2-acylglycerophosphoglycerol, n-C18:0), EC 3.1.1.5
   H2O + 2-Acyl-sn-glycero-3-phosphoglycerol octadecanoyl <-> H+ + ocdca + Glycerophosphoglycerol  (cytosol)
   Genes: ENSB:DgvQHCX8vWJWOlq

163. Lysophospholipase L1 (2-acylglycerophosphoglycerol, n-C14:1) (periplasm), EC 3.1.1.5
   H2O + 1-Acyl-sn-glycero-3-phosphoglycerol tetradec-7-enoyl <-> H+ + Glycerophosphoglycerol + tetradecenoate  (cytosol)
   Genes: ENSB:DgvQHCX8vWJWOlq

164. Lysophospholipase L2 (2-acylglycerophosphoglycerol, n-C14:0), EC 3.1.1.5
   H2O + 2-Acyl-sn-glycero-3-phosphoglycerol tetradecanoyl <-> H+ + Glycerophosphoglycerol + Myristic acid  (cytosol)
   Genes: ENSB:DgvQHCX8vWJWOlq

165. Lysophospholipase L2 (2-acylglycerophosphoglycerol, n-C18:1), EC 3.1.1.5
   H2O + 2-Acyl-sn-glycero-3-phosphoglycerol octadec-11-enoyl <-> H+ + Glycerophosphoglycerol + octadecenoate  (cytosol)
   Genes: ENSB:DgvQHCX8vWJWOlq

166. Lysophospholipase L1 (2-acylglycerophosphoglycerol, n-C12:0) (periplasm), EC 3.1.1.5
   H2O + 1-Acyl-sn-glycero-3-phosphoglycerol dodecanoyl <-> H+ + ddca + Glycerophosphoglycerol  (cytosol)
   Genes: ENSB:DgvQHCX8vWJWOlq

167. Lysophospholipase L1 (2-acylglycerophosphoglycerol, n-C14:0) (periplasm), EC 3.1.1.5
   H2O + 1-Acyl-sn-glycero-3-phosphoglycerol tetradecanoyl <-> H+ + Glycerophosphoglycerol + Myristic acid  (cytosol)
   Genes: ENSB:DgvQHCX8vWJWOlq

168. Lysophospholipase L1 (2-acylglycerophosphoglycerol, n-C18:1) (periplasm), EC 3.1.1.5
   H2O + 1-Acyl-sn-glycero-3-phosphoglycerol octadec-11-enoyl <-> H+ + Glycerophosphoglycerol + octadecenoate  (cytosol)
   Genes: ENSB:DgvQHCX8vWJWOlq

169. Lysophospholipase L2 (2-acylglycerophosphoglycerol, n-C16:1), EC 3.1.1.5
   H2O + 2-Acyl-sn-glycero-3-phosphoglycerol hexadec-9-enoyl <-> H+ + Glycerophosphoglycerol + hexadecenoate  (cytosol)
   Genes: ENSB:DgvQHCX8vWJWOlq

170. 2-acyl-glycerophospho-glycerol acyltransferase (n-C16:1), EC 2.3.1.40
   ATP + hexadecenoate + 2-Acyl-sn-glycero-3-phosphoglycerol hexadec-9-enoyl -> PPi + AMP + H+ + Phosphatidylglycerol dihexadec-9-enoyl  (cytosol)
   Genes: ENSB:Y2CBBpyfhw8EfNt

171. fatty-acid--CoA ligase (hexadecenoate), peroxisomal
   ATP + CoA + hexadecenoate -> PPi + AMP + Hexadecenoyl-CoA  (cytosol)
   Genes: ENSB:J-hwXPhMaGaatdo or ENSB:blvJqFEngpMSjU- or ENSB:LMp5xl7IvdChi6d or ENSB:EaU_Y4-pTlSZUWi or ENSB:D0YLd9qCosP_hXn

172. Lysophospholipase L2 (2-acylglycerophosphoethanolamine, n-C16:1), EC 3.1.1.5
   H2O + 2-Acyl-sn-glycero-3-phosphoethanolamine hexadec-9-enoyl <-> H+ + Glycerophosphoethanolamine + hexadecenoate  (cytosol)
   Genes: ENSB:DgvQHCX8vWJWOlq

173. Lysophospholipase L1 (2-acylglycerophosphoethanolamine, n-C14:1) (periplasm), EC 3.1.1.5
   H2O + 1-Acyl-sn-glycero-3-phosphoethanolamine tetradec-7-enoyl <-> H+ + Glycerophosphoethanolamine + tetradecenoate  (cytosol)
   Genes: ENSB:DgvQHCX8vWJWOlq

174. 2-acyl-glycerophospho-ethanolamine acyltransferase (n-C14:1), EC 2.3.1.40
   ATP + tetradecenoate + 2-Acyl-sn-glycero-3-phosphoethanolamine tetradec-7-enoyl -> PPi + AMP + H+ + phosphatidylethanolamine ditetradec-7-enoyl  (cytosol)
   Genes: ENSB:Y2CBBpyfhw8EfNt

175. 2-acyl-glycerophospho-glycerol acyltransferase (n-C18:1), EC 2.3.1.40
   ATP + octadecenoate + 2-Acyl-sn-glycero-3-phosphoglycerol octadec-11-enoyl -> PPi + AMP + H+ + Phosphatidylglycerol dioctadec-11-enoyl  (cytosol)
   Genes: ENSB:Y2CBBpyfhw8EfNt

176. 2-acyl-glycerophospho-ethanolamine acyltransferase (n-C18:1), EC 2.3.1.40
   ATP + octadecenoate + 2-Acyl-sn-glycero-3-phosphoethanolamine octadec-11-enoyl -> PPi + AMP + H+ + phosphatidylethanolamine dioctadec-11-enoyl  (cytosol)
   Genes: ENSB:Y2CBBpyfhw8EfNt

177. fatty-acid--CoA ligase (octadecenoate)
   ATP + CoA + octadecenoate -> PPi + AMP + Octadecenoyl-CoA  (cytosol)
   Genes: ENSB:J-hwXPhMaGaatdo or ENSB:blvJqFEngpMSjU- or ENSB:LMp5xl7IvdChi6d or ENSB:EaU_Y4-pTlSZUWi or ENSB:D0YLd9qCosP_hXn

178. DNA replication
   -> DNA replication  (cytosol)
   Genes: (ENSB:FZpT1lE1upwU03X and ENSB:PlYFjeibcodIp6G and ENSB:vMOZ_rHNL7G-5vj and ENSB:Gz-PG-4NIBfzh6y and ENSB:T8r2Yf25s--mAbU and ENSB:_GaQcfuA5aev4rd and ENSB:2Fowx9d0A_obRF9 and ENSB:973a9LjKeU5cc-6 and ENSB:1HExvL0M2yOO5mX and ENSB:o-TZw3iu_zT98Yp and ENSB:WYvknyN9dOKpSyV and ENSB:-Vgq42NIiNt7hfc and ENSB:TFSd9wvZ0iSlBS6 and ENSB:3o49ywfyMNm4owO) or ENSB:e1oiz9PLIWKa8_6 or ENSB:u0tDhahISx0XcPM or ENSB:CYpoH15Z6svdVz3 or ENSB:u2P5QDD3h8VXwrx

179. Sulfate adenyltransferase
   H2O + ATP + GTP + Sulfate -> Phosphate + PPi + GDP + H+ + APS  (cytosol)
   Genes: ENSB:BhqdIaqVGZ9T865 and ENSB:egUOWwJW0oFQ2du

180. O-Succinylbenzoyl-CoA 1,4-dihydroxy-2-naphthoate-lyase, EC 4.1.3.36
   Succinylbenzoyl-CoA -> CoA + 1-4-Dihydroxy-2-naphthoate  (cytosol)
   Genes: ENSB:JeicKIdjOQzhVAN

181. succinate dehyrdogenase
   FADH2 + Ubiquinone-8 -> FAD + H+ + Ubiquinol-8  (cytosol)
   Genes: ENSB:Du36P3M4SBbtSYy or ENSB:9GEBKvLRJy0xCzJ

182. 12-methyl-3-hydroxy-tetra-decanoyl-ACP hydro-lyase, EC 4.2.1.0
   12-methyl-3-hydroxy-tetra-decanoyl-ACP <-> H2O + 12-methyl-trans-tetra-dec-2-enoyl-ACP  (cytosol)
   Genes: ENSB:qFrAqWtz4VIR9k5

183. Lactose galactohydrolase, EC 3.2.1.108, 3.2.1.23
   H2O + LACT <-> D-Glucose + Galactose  (cytosol)
   Genes: ENSB:cvMQENfyFj3BcEh

184. Maltodextrin glucosidase (maltopentaose)
   H2O + Maltopentaose <-> D-Glucose + Maltotetraose  (cytosol)
   Genes: ENSB:TJWpVkxdxeHOlFq or ENSB:7iIf95tKMZ-JYwd

185. Maltodextrin glucosidase (maltohexaose)
   H2O + Maltohexaose <-> D-Glucose + Maltopentaose  (cytosol)
   Genes: ENSB:TJWpVkxdxeHOlFq or ENSB:7iIf95tKMZ-JYwd

186. Amylomaltase (maltohexaose), EC 2.4.1.25
   Maltose + Maltohexaose <-> D-Glucose + Maltoheptaose  (cytosol)
   Genes: ENSB:FuJ8yfr2T0IrRUM

187. Maltodextrin phosphorylase (maltopentaose)
   Phosphate + Maltopentaose <-> Glucose-1-phosphate + Maltotetraose  (cytosol)
   Genes: ENSB:iDslKHbCMDWkwlv

188. 1,4-alpha-glucan-branching enzyme
   Phosphate + Glycogen <-> Glucose-1-phosphate + glycogen(n-1)  (cytosol)
   Genes: ENSB:iDslKHbCMDWkwlv

189. Maltodextrin phosphorylase (maltohexaose)
   Phosphate + Maltohexaose <-> Glucose-1-phosphate + Maltopentaose  (cytosol)
   Genes: ENSB:iDslKHbCMDWkwlv

190. glycogen synthase (ADPGlc), EC 2.4.1.21
   ADPglucose + glycogen(n-1) <-> ADP + Glycogen  (cytosol)
   Genes: ENSB:Gpal2ruQpjUFlPR

191. P1,P5-bis(5'-adenosyl)pentaphosphate nucleotidohydrolase (ATP-forming), EC 3.6.1.61
   H2O + Bis(5'-adenosyl) pentaphosphate <-> ATP + ADP  (cytosol)
   Genes: ENSB:SSgEyMnZA7ETxKP

192. 8-methyl-3-hydroxy-decanoyl-ACP hydro-lyase, EC 4.2.1.0
   8-methyl-3-hydroxy-decanoyl-ACP <-> H2O + 8-methyl-trans-dec-2-enoyl-ACP  (cytosol)
   Genes: ENSB:qFrAqWtz4VIR9k5

193. Methyltransferase, EC 2.1.1.-
   S-Adenosyl-L-methionine + Tetrahydropteroyltri-L-glutamate -> S-Adenosyl-homocysteine + H+ + 5-Methyltetrahydropteroyltri-L-glutamate  (cytosol)
   Genes: ENSB:I7HMOpbhiFsn7TQ or ENSB:GvErPuaYMp6enG1 or ENSB:j4CndSDj1zG7NyW

194. diacylglycerol kinase (n-C14:1), EC 2.7.1.107
   ATP + 1,2-Diacyl-sn-glycerol ditetradec-7-enoyl -> ADP + 1,2-ditetradec-7-enoyl-sn-glycerol 3-phosphate  (cytosol)
   Genes: ENSB:CjTGgOZHRgY4aoN

195. CDP-diacylglycerol synthetase (n-C14:1), EC 2.7.7.41
   CTP + 1,2-ditetradec-7-enoyl-sn-glycerol 3-phosphate -> PPi + H+ + CDP-1,2-ditetradec-7-enoylglycerol  (cytosol)
   Genes: ENSB:PIw77Gs4xE9huh_

196. anteisoheptadecanoyl-Diacylglycerol kinase, EC 2.7.1.107
   ATP + 1,2-Dianteisoheptadecanoyl-sn-glycerol <-> ADP + 1,2-dianteisoheptadecanoyl-sn-glycerol 3-phosphate  (cytosol)
   Genes: ENSB:CjTGgOZHRgY4aoN

197. anteisoheptadecanoyl-phosphatidate cytidylyltransferase, EC 2.7.7.41
   CTP + 1,2-dianteisoheptadecanoyl-sn-glycerol 3-phosphate -> PPi + H+ + CDP-1,2-dianteisoheptadecanoylglycerol  (cytosol)
   Genes: ENSB:PIw77Gs4xE9huh_

198. 5-methyl-3-hydroxy-hexanoyl-ACP hydro-lyase, EC 4.2.1.0
   5-methyl-3-hydroxy-hexanoyl-ACP <-> H2O + 5-methyl-trans-hex-2-enoyl-ACP  (cytosol)
   Genes: ENSB:qFrAqWtz4VIR9k5 or ENSB:ZrM0D2cP8lqw3C5

199. Branched-chain acyl-CoA dehydrogenase, EC 1.3.99.12
   FADH2 + Tiglyl-CoA -> FAD + H+ + 2-Methylbutyryl-CoA  (cytosol)
   Genes: ENSB:y3Yb6CS3cp9ogcB

200. 7-methyl-3-hydroxy-octanoyl-ACP hydro-lyase, EC 4.2.1.0
   7-methyl-3-hydroxy-octanoyl-ACP <-> H2O + 7-methyl-trans-oct-2-enoyl-ACP  (cytosol)
   Genes: ENSB:ZrM0D2cP8lqw3C5 or ENSB:qFrAqWtz4VIR9k5

201. ATP:L-selenomethione S-adenosyltransferase, EC 2.5.1.6
   H2O + ATP + Selenomethionine -> Phosphate + PPi + H+ + Se-Adenosylselenomethionine  (cytosol)
   Genes: ENSB:k4aPU3hGV2mJD4F

202. NAD kinase (dTTP), EC 2.7.1.23
   NAD + TTP -> NADP + H+ + dTDP  (cytosol)
   Genes: ENSB:_8Ayr7KVenr4mbZ

203. methionyl aminopeptidase
   H2O + gly-pro-L -> Glycine + L-Proline  (cytosol)
   Genes: ENSB:j-jq8lyKRGoTEbo or ENSB:bgGVpXseeaLOTVu or ENSB:GSlOQ_cKqe75AXF or ENSB:Tqx1QSjQsIMY39o or ENSB:PgQ_VBCntUn9xbo or ENSB:s3sjmH3yFkwEnmq or ENSB:g2fVRWaDk70EDeo or ENSB:LG_krNcgvVeF1CC or ENSB:GSlOQ_cKqe75AXF or ENSB:Tqx1QSjQsIMY39o

204. proline oxidase, EC 1.5.1.2
   L-Proline + Ubiquinone-8 -> H+ + 1-Pyrroline-5-carboxylate + Ubiquinol-8  (cytosol)
   Genes: ENSB:TV_qWluYCb1JmLm

205. FACOAL150(anteiso), EC 6.2.1.3
   ATP + CoA + fa4 -> PPi + AMP + fa4coa  (cytosol)
   Genes: ENSB:J-hwXPhMaGaatdo or ENSB:blvJqFEngpMSjU- or ENSB:LMp5xl7IvdChi6d or ENSB:EaU_Y4-pTlSZUWi or ENSB:D0YLd9qCosP_hXn

206. N-Acetyl-D-glucosamine(anhydrous)N-Acetylmuramyl-tetrapeptide beta -1,4-N-acetylglucosaminidase
   H2O + N-Acetyl-D-glucosamine(anhydrous)N-Acetylmuramyl-tetrapeptide <-> N-Acetyl-D-glucosamine + 1,6-anhydrous-N-Acetylmuramyl-tetrapeptide  (cytosol)
   Genes: ENSB:XH_RbXdSb1mA9YB or ENSB:bDAZ5RUTo71kYZx or ENSB:Q8x92W90T6T2wzr

207. anhydrous-N-Acetylmuramyl-tetrapeptide amidase
   H2O + 1,6-anhydrous-N-Acetylmuramyl-tetrapeptide <-> L-alanine-D-glutamate-meso-2,6-diaminoheptanedioate-D-alanine + 1,6-anhydrous-N-Acetylmuramate  (cytosol)
   Genes: ENSB:39x4ojKSXLb_nCS or ENSB:bHQ-tsXhj4NryUF

208. UDP-N-acetylmuramate:L-alanyl-gamma-D-glutamyl-meso-diaminopimelate-D-alanine ligase
   ATP + UDP-MurNAc + L-alanine-D-glutamate-meso-2,6-diaminoheptanedioate-D-alanine -> ADP + Phosphate + H+ + UDP-N-acetylmuramoyl-L-alanyl-D-gamma-glutamyl-meso-2,6-diaminopimelate-D-alanine  (cytosol)
   Genes: ENSB:_uL5RSIl7cZpzpi

209. N-Acetyl-D-glucosamine(anhydrous)N-Acetylmuramyl-tetrapeptide amidase
   H2O + N-Acetyl-D-glucosamine(anhydrous)N-Acetylmuramyl-tetrapeptide <-> L-alanine-D-glutamate-meso-2,6-diaminoheptanedioate-D-alanine + N-Acetyl-D-glucosamine(anhydrous)N-Acetylmuramic acid  (cytosol)
   Genes: ENSB:39x4ojKSXLb_nCS or ENSB:bHQ-tsXhj4NryUF

210. N-Acetyl-D-glucosamine(anhydrous)N-Acetylmuramyl-tripeptide amidase
   H2O + N-Acetyl-D-glucosamine(anhydrous)N-Acetylmuramyl-tripeptide <-> L-alanine-D-glutamate-meso-2,6-diaminoheptanedioate + N-Acetyl-D-glucosamine(anhydrous)N-Acetylmuramic acid  (cytosol)
   Genes: ENSB:bHQ-tsXhj4NryUF or ENSB:39x4ojKSXLb_nCS

211. anhydrous-N-Acetylmuramyl-tripeptide amidase
   H2O + 1,6-anhydrous-N-Acetylmuramyl-tripeptide <-> L-alanine-D-glutamate-meso-2,6-diaminoheptanedioate + 1,6-anhydrous-N-Acetylmuramate  (cytosol)
   Genes: ENSB:39x4ojKSXLb_nCS or ENSB:bHQ-tsXhj4NryUF

212. 1,6-anhydrous-N-Acetylmuramate kinase
   H2O + ATP + 1,6-anhydrous-N-Acetylmuramate -> ADP + MurNAc 6-phosphate  (cytosol)
   Genes: ENSB:ZJXERsQd-RwHUgg

213. 3-hydroxyacyl-[acyl-carrier-protein] dehydratase (n-C4:0), EC 4.2.1.58
   (R)-3-Hydroxyacyl-[acyl-carrier protein] <-> H2O + But-2-enoyl-[acyl-carrier protein]  (cytosol)
   Genes: ENSB:qFrAqWtz4VIR9k5

214. isopentadecanoyl-Diacylglycerol kinase, EC 2.7.1.107
   ATP + 1,2-Diisopentadecanoyl-sn-glycerol <-> ADP + 1,2-diisopentadecanoyl-sn-glycerol 3-phosphate  (cytosol)
   Genes: ENSB:CjTGgOZHRgY4aoN

215. isopentadecanoyl-phosphatidate cytidylyltransferase, EC 2.7.7.41
   CTP + 1,2-diisopentadecanoyl-sn-glycerol 3-phosphate -> PPi + H+ + CDP-1,2-diisopentadecanoylglycerol  (cytosol)
   Genes: ENSB:PIw77Gs4xE9huh_

216. diacylglycerol kinase (n-C16:0), EC 2.7.1.107
   ATP + 1,2-Diacyl-sn-glycerol dihexadecanoyl -> ADP + 1,2-dihexadecanoyl-sn-glycerol 3-phosphate  (cytosol)
   Genes: ENSB:CjTGgOZHRgY4aoN

217. CDP-diacylglycerol synthetase (n-C16:0), EC 2.7.7.41
   CTP + 1,2-dihexadecanoyl-sn-glycerol 3-phosphate -> PPi + H+ + CDP-1,2-dihexadecanoylglycerol  (cytosol)
   Genes: ENSB:PIw77Gs4xE9huh_

218. Undecaprenyl-diphospho-N-acetylmuramoyl-(N-acetylglucosamine)-, EC 6.3.1.2
   ATP + NH3 + Undecaprenyl-diphospho-N-acetylmuramoyl-(N-acetylglucosamine)-L-alanyl-D-glutamyl-L-lysyl-D-alanyl-D-alanine -> ADP + Phosphate + H+ + Undecaprenyl-diphospho-N-acetylmuramoyl-(N-acetylglucosamine)-L-alanyl-D-glutaminyl-L-lysyl-D-alanyl-D-alanine  (cytosol)
   Genes: ENSB:oBFnRiZ1UCEyL5i or ENSB:71LWnt0XFuf7FPM

219. 11-methyl-3-hydroxy-dodecanoyl-ACP hydro-lyase, EC 4.2.1.0
   11-methyl-3-hydroxy-dodecanoyl-ACP <-> H2O + 11-methyl-trans-dodec-2-enoyl-ACP  (cytosol)
   Genes: ENSB:ZrM0D2cP8lqw3C5 or ENSB:qFrAqWtz4VIR9k5

220. 6-methyl-3-hydroxy-octanoyl-ACP hydro-lyase, EC 4.2.1.0
   6-methyl-3-hydroxy-octanoyl-ACP <-> H2O + 6-methyl-trans-oct-2-enoyl-ACP  (cytosol)
   Genes: ENSB:qFrAqWtz4VIR9k5

221. RNA transcription
   -> RNA transcription  (cytosol)
   Genes: (ENSB:fKTShkcfikOFBCA or ENSB:kqVOV3m-0eKHElt) and ENSB:wf8VD4GU4h2X_ED and ENSB:W2kxS7-C20V115h and ENSB:C5tj0Tvm4qQxOLA and ENSB:vbNpFJT_XX1lbm6 and (ENSB:fKTShkcfikOFBCA or ENSB:kqVOV3m-0eKHElt) and ENSB:BZU-I-VECGB6b93 and ENSB:0VF0wNiecNVeD3P

222. 3-hydroxyacyl-[acyl-carrier-protein] dehydratase (n-C12:1), EC 4.2.1.61
   (R)-3-hydroxy-cis-dodec-5-enoyl-[acyl-carrier protein] <-> H2O + trans-3-cis-5-dodecenoyl-[acyl-carrier protein]  (cytosol)
   Genes: ENSB:qFrAqWtz4VIR9k5 or ENSB:ZrM0D2cP8lqw3C5

223. 3-hydroxyacyl-[acyl-carrier-protein] dehydratase (n-C18:1), EC 4.2.1.61
   (R)-3-hydroxy-cis-vacc-11-enoyl-[acyl-carrier protein] <-> H2O + trans-3-cis-11-vacceoyl-[acyl-carrier protein]  (cytosol)
   Genes: ENSB:qFrAqWtz4VIR9k5

224. Ferrocytochrome-c:oxygen oxidoreductase, EC 1.7.2.1, 1.9.3.1
   O2 + 4 H+ + 4 Cytochrome c2+ -> 2 H2O + 4 Cytochrome c3+  (cytosol)
   Genes: ENSB:xYp0shO1QxvlgZw or ENSB:KGsnlgpAJO5mhQC or ENSB:eYkot7upEFWF43f

225. Ferrocytochrome-c:hydrogen-peroxide oxidoreductase, EC 1.11.1.5
   H2O2 + 2 H+ + 2 Cytochrome c2+ <-> 2 H2O + 2 Cytochrome c3+  (cytosol)
   Genes: ENSB:zV_rNLqAs_oTO9A

226. 14-methyl-3-hydroxy-hexa-decanoyl-ACP hydro-lyase, EC 4.2.1.0
   14-methyl-3-hydroxy-hexa-decanoyl-ACP <-> H2O + 14-methyl-trans-hexa-dec-2-enoyl-ACP  (cytosol)
   Genes: ENSB:ZrM0D2cP8lqw3C5 or ENSB:qFrAqWtz4VIR9k5

227. aldehyde dehydrogenase (aminoacetaldehyde, NAD)
   H2O + NAD + Aminoacetaldehyde -> NADH + Glycine + 2 H+  (cytosol)
   Genes: ENSB:ICDQJZCGa5r_llI or ENSB:XIfP8BkF_zxiplP

228. Acetyl-CoA:maltose O-acetyltransferase, EC 2.3.1.79
   Acetyl-CoA + Maltose -> CoA + Acetyl-maltose  (cytosol)
   Genes: ENSB:lKkNTPb7zXiW4RS or ENSB:vHuciQv9Q7x59ej

229. aminopeptidase, EC 3.4.13.18
   H2O + Ala-Leu -> L-Alanine + L-Leucine  (cytosol)
   Genes: ENSB:j-jq8lyKRGoTEbo or ENSB:bgGVpXseeaLOTVu or ENSB:GSlOQ_cKqe75AXF or ENSB:Tqx1QSjQsIMY39o or ENSB:PgQ_VBCntUn9xbo or ENSB:s3sjmH3yFkwEnmq or ENSB:g2fVRWaDk70EDeo or ENSB:LG_krNcgvVeF1CC or ENSB:GSlOQ_cKqe75AXF or ENSB:Tqx1QSjQsIMY39o

230. 15-methyl-3-hydroxy-hexa-decanoyl-ACP hydro-lyase, EC 4.2.1.0
   15-methyl-3-hydroxy-hexa-decanoyl-ACP <-> H2O + 15-methyl-trans-hexa-dec-2-enoyl-ACP  (cytosol)
   Genes: ENSB:ZrM0D2cP8lqw3C5 or ENSB:qFrAqWtz4VIR9k5

231. FACOAL170(anteiso), EC 6.2.1.3
   ATP + CoA + fa12 -> PPi + AMP + fa12coa  (cytosol)
   Genes: ENSB:J-hwXPhMaGaatdo or ENSB:blvJqFEngpMSjU- or ENSB:LMp5xl7IvdChi6d or ENSB:EaU_Y4-pTlSZUWi or ENSB:D0YLd9qCosP_hXn

232. Protein biosynthesis
   -> Protein biosynthesis  (cytosol)
   Genes: (ENSB:i24GiUaMfD6Zsv1 and ENSB:AXbT0p2lSWMdjWW and ENSB:Nr3bUyW3Ae5u_yI and ENSB:OzXpqnHVfFqS46D and ENSB:_21NkbcXKoH4-Oe and (ENSB:UoFUNr-QMdJd-D_ or ENSB:XVaaitLUU-qS1jh) and ENSB:XDP8qAxDQOI2Gcx and ENSB:soJ3b_V-iwfD2a1 and ENSB:a0TsANzy4kNKJzt and ENSB:Yg0Rx5lPF1o7L-m and ENSB:u7XdBOURU2LEwdD and ENSB:-i8B9lOFus4MULE and ENSB:FdcvzvEAWOah6wi and ENSB:sff3f3Q5DsYXxCu and ENSB:w2OriD-yFtlX8eu and ENSB:MVIJv31Ams__30k and ENSB:_m4rPgwoBbqWJXp and ENSB:UpMMQE-WOCeUJ7l and ENSB:nstomPbzMNYfxO_ and ENSB:lI5VHZUfPuS1H6l and ENSB:dZp6pLr2IYKDGtE and ENSB:7eCuEka2BxJAkVs and ENSB:xQ13BrMI7nrZ9Iz and ENSB:w_J-5mKbtEHTt9F and ENSB:3wyaSJCL5AtIZvb and ENSB:b1Po9vMpcCsLSi2 and ENSB:RG-6ykqZn49Zwkv and ENSB:1CY3Rxm0ZrwtqR3 and ENSB:lEzN-jor_wPBcpw and ENSB:pOBvDT4vaXz_p5C and ENSB:NJgQM51_FTXgrqd and ENSB:WvulX7vYNxiIkNi and (ENSB:rcCzcguosS0fNxr or ENSB:QYrfDegI-yV4_CH) and ENSB:iV0MkYRIiULvNR4 and ENSB:eC-atCoHbOsRQMC and ENSB:KJb_2EiV0K0eG_r and ENSB:MyPqRgHNu4nr__7 and ENSB:szHWThMQz5jNCEq and ENSB:3ZsQYIL7TdSYT8B and ENSB:5Lst6sV9dgNb935 and ENSB:3zfp7g7894xjEpZ and ENSB:WoC1F55Styr9RSJ and ENSB:vX4kBy7cCbOV4IS and ENSB:IYPrnNbIqPhT9IY and ENSB:WEyErnflY4DumK0 and ENSB:V40Ka5tQg445U88 and ENSB:cqO09ETgHeqfY6u and ENSB:TyZExeMfdZSRqzK and ENSB:JYjGEW8mrQpSG-4 and ENSB:ol5llhqJ8SMxiP7 and ENSB:MqqLTHTtVWgQY_7 and ENSB:JpO6B9c8iXk3pkC and ENSB:JS7SwpwvNTN7u4W and ENSB:ZDl1sjvm9gYewGg and ENSB:IkTwaWfKE2BZCB8 and ENSB:Sftha3ZRxpG8NgN and ENSB:JxjEKrMxUOLE4kR and ENSB:ENKEawN_e2h8ltU and ENSB:Xsofja3LoOP6zFT and ENSB:nnFhYeLvbn9aCJH and ENSB:vTobZ0zg3rMYhGv and ENSB:a1uWrnoPrcBSH-D and ENSB:2RoCgeW59AIUPsc and ENSB:WEvk6jztZl_1kyu and ENSB:mBpTU6rax8W8mre and ENSB:u2OSQ5qQ_Lpkj45 and ENSB:VLjbV-mdIFe5248 and ENSB:T9xRb2LX8jp_43l and ENSB:qfDUMW0wovIVno4 and ENSB:xwdsem4ByVOAXaG) or ENSB:ohUnRoTinwhgbBE or ENSB:hpRMM_8OYMjnHNH or ENSB:b_LJ0zX3i8ULlhc or ENSB:sqRgof8qwjQI-Uc

233. fatty-acid-CoA thioesterase (tetradecenoate)
   H2O + Tetradecenoyl-CoA -> CoA + 2 H+ + tetradecenoate  (cytosol)
   Genes: ENSB:exX_y0ozQWzuYTR

234. 3-hydroxyacyl-[acyl-carrier-protein] dehydratase (n-C16:1), EC 4.2.1.61
   (R)-3-hydroxy-cis-palm-9-eoyl-[acyl-carrier protein] <-> H2O + trans-3-cis-9-palmitoleoyl-[acyl-carrier protein]  (cytosol)
   Genes: ENSB:qFrAqWtz4VIR9k5

235. polyphosphate kinase, EC 2.7.4.1
   ATP + Phosphate <-> ADP + PPi  (cytosol)
   Genes: ENSB:dRia6mMhTuA3LFN

236. dTDP-6-deoxy-L-mannose:NADP+ 4-oxidoreductase, EC 1.1.1.133
   NADP + GDP-L-rhamnose <-> NADPH + H+ + GDP-4-oxo-L-rhamnose  (cytosol)
   Genes: ENSB:yOOnIGNkDv78h4N or ENSB:li6DIpORhl5xkyL

237. aldehyde dehydrogenase (glyoxylate, NAD)
   H2O + NAD + Glyoxalate <-> NADH + 2 H+ + Oxalate  (cytosol)
   Genes: ENSB:ICDQJZCGa5r_llI or ENSB:XIfP8BkF_zxiplP

238. isohexadecanoyl-Diacylglycerol kinase, EC 2.7.1.107
   ATP + 1,2-Diisohexadecanoyl-sn-glycerol -> ADP + 1,2-diisohexadecanoyl-sn-glycerol 3-phosphate  (cytosol)
   Genes: ENSB:CjTGgOZHRgY4aoN

239. isohexadecanoyl-phosphatidate cytidylyltransferase, EC 2.7.7.41
   CTP + 1,2-diisohexadecanoyl-sn-glycerol 3-phosphate -> PPi + H+ + CDP-1,2-diisohexadecanoylglycerol  (cytosol)
   Genes: ENSB:PIw77Gs4xE9huh_

240. Lysophospholipase L2 (2-acylglycerophosphoglycerol, n-C14:1), EC 3.1.1.5
   H2O + 2-Acyl-sn-glycero-3-phosphoglycerol tetradec-7-enoyl -> H+ + Glycerophosphoglycerol + tetradecenoate  (cytosol)
   Genes: ENSB:DgvQHCX8vWJWOlq

241. iron (III) dicitrate transport via ABC system
   H2O [cytosol] + ATP [cytosol] + 2 Citrate [extracellular] + fe3 [extracellular] -> ADP [cytosol] + Phosphate [cytosol] + H+ [cytosol] + 2 Citrate [cytosol] + fe3 [cytosol]
   Genes: ENSB:ZuA_T358xqp2gug

242. diacylglycerol kinase (n-C18:0), EC 2.7.1.107
   ATP + 1,2-Diacyl-sn-glycerol dioctadecanoyl -> ADP + 1,2-dioctadecanoyl-sn-glycerol 3-phosphate  (cytosol)
   Genes: ENSB:CjTGgOZHRgY4aoN

243. CDP-diacylglycerol synthetase (n-C18:0), EC 2.7.7.41
   CTP + 1,2-dioctadecanoyl-sn-glycerol 3-phosphate -> PPi + H+ + CDP-1,2-dioctadecanoylglycerol  (cytosol)
   Genes: ENSB:PIw77Gs4xE9huh_

244. NADH:hydrogen-peroxide oxidoreductase, EC 1.11.1.1
   NADH + H2O2 + H+ -> 2 H2O + NAD  (cytosol)
   Genes: ENSB:WegZWOCVFyzWCbp or ENSB:F2FEZ9flIIcjIOa

245. 3-Phospho-D-glyceroyl phosphate phosphohydrolase, EC 3.6.1.7
   H2O + 1,3-Bisphospho-D-glycerate -> Phosphate + H+ + 3-Phosphoglycerate  (cytosol)
   Genes: ENSB:Z2hQVaNiK5L17Np or ENSB:DJJEzK891EYoa-D

246. ATP:D-fructose 6-phosphotransferase, EC 2.7.1.1, 2.7.1.4
   ATP + D-Fructose -> ADP + H+ + D-fructose-6-phosphate  (cytosol)
   Genes: ENSB:zT4kMILW4ACR5j9

247. D-glucose-6-phosphate aldose-ketose-isomerase, EC 5.3.1.9
   D-glucose-6-phosphate <-> D-fructose-6-phosphate  (cytosol)
   Genes: ENSB:pf6n9E9SFIe9xHt

248. 13-methyl-3-hydroxy-tetra-decanoyl-ACP hydro-lyase, EC 4.2.1.0
   13-methyl-3-hydroxy-tetra-decanoyl-ACP <-> H2O + 13-methyl-trans-tetra-dec-2-enoyl-ACP  (cytosol)
   Genes: ENSB:qFrAqWtz4VIR9k5

249. isoheptadecanoyl-Diacylglycerol kinase, EC 2.7.1.107
   ATP + 1,2-Diisoheptadecanoyl-sn-glycerol <-> ADP + 1,2-diisoheptadecanoyl-sn-glycerol 3-phosphate  (cytosol)
   Genes: ENSB:CjTGgOZHRgY4aoN

250. isoheptadecanoyl-phosphatidate cytidylyltransferase, EC 2.7.7.41
   CTP + 1,2-diisoheptadecanoyl-sn-glycerol 3-phosphate -> PPi + H+ + CDP-1,2-diisoheptadecanoylglycerol  (cytosol)
   Genes: ENSB:PIw77Gs4xE9huh_

251. 3-hydroxyacyl-[acyl-carrier-protein] dehydratase (n-C18:0), EC 4.2.1.61
   R-3-Hydroxyoctadecanoyl-acyl-carrierprotein- <-> H2O + trans-octadec-2-enoyl-[acyl-carrier protein]  (cytosol)
   Genes: ENSB:ZrM0D2cP8lqw3C5

252. 10-methyl-3-hydroxy-dodecanoyl-ACP hydro-lyase, EC 4.2.1.0
   10-methyl-3-hydroxy-dodecanoyl-ACP <-> H2O + 10-methyl-trans-dodec-2-enoyl-ACP  (cytosol)
   Genes: ENSB:ZrM0D2cP8lqw3C5 or ENSB:qFrAqWtz4VIR9k5

253. 3-Oxooctodecanoyl-ACP:malonyl-[acyl-carrier-protein] C-acyltransferase (decarboxylating), EC 2.3.1.0
   hexadecanoyl-acp + Malonyl-acyl-carrierprotein- -> CO2 + ACP + 3-Oxooctodecanoyl-ACP  (cytosol)
   Genes: ENSB:BSxWqxq5pYTiJSD or ENSB:f3PKXMaRaROna4Z or ENSB:EmYvGGxXQdcEJ3Y or ENSB:dqpPRwck4C1wMw9 or ENSB:Q8_gGlFMQz-TsK8

254. 3-Hydroxyoctodecanoyl-ACP:NADP+ oxidoreductase, EC 1.1.1.0
   NADPH + H+ + 3-Oxooctodecanoyl-ACP <-> NADP + 3-Hydroxyoctodecanoyl-ACP  (cytosol)
   Genes: ENSB:xHAglh9LkM5U1lG

255. trans-Octodec-2-enoyl-ACP hydro-lyase, EC 4.2.1.0
   3-Hydroxyoctodecanoyl-ACP <-> H2O + trans-Octodec-2-enoyl-ACP  (cytosol)
   Genes: ENSB:ZrM0D2cP8lqw3C5

256. nitric oxide, NAD(P)H2:oxygen oxidoreductase, EC 1.14.12.17
   NADH + 2 O2 + 2 NO -> NAD + H+ + 2 Nitrate  (cytosol)
   Genes: ENSB:1ON_HiHzFphW3vI

257. anteisopentadecanoyl-Diacylglycerol kinase, EC 2.7.1.107
   ATP + 1,2-Dianteisopentadecanoyl-sn-glycerol <-> ADP + 1,2-dianteisopentadecanoyl-sn-glycerol 3-phosphate  (cytosol)
   Genes: ENSB:CjTGgOZHRgY4aoN

258. anteisopentadecanoyl-phosphatidate cytidylyltransferase, EC 2.7.7.41
   CTP + 1,2-dianteisopentadecanoyl-sn-glycerol 3-phosphate -> PPi + H+ + CDP-1,2-dianteisopentadecanoylglycerol  (cytosol)
   Genes: ENSB:PIw77Gs4xE9huh_

259. 9-methyl-3-hydroxy-decanoyl-ACP hydro-lyase, EC 4.2.1.0
   9-methyl-3-hydroxy-decanoyl-ACP <-> H2O + 9-methyl-trans-dec-2-enoyl-ACP  (cytosol)
   Genes: ENSB:qFrAqWtz4VIR9k5

260. Lysophospholipase L2 (2-acylglycerophosphoethanolamine, n-C14:1), EC 3.1.1.5
   H2O + 2-Acyl-sn-glycero-3-phosphoethanolamine tetradec-7-enoyl -> H+ + Glycerophosphoethanolamine + tetradecenoate  (cytosol)
   Genes: ENSB:DgvQHCX8vWJWOlq

261. FACOAL140(ISO), EC 6.2.1.3
   ATP + CoA + fa1 -> PPi + AMP + fa1coa  (cytosol)
   Genes: ENSB:J-hwXPhMaGaatdo or ENSB:blvJqFEngpMSjU- or ENSB:LMp5xl7IvdChi6d or ENSB:EaU_Y4-pTlSZUWi or ENSB:D0YLd9qCosP_hXn

262. murein D,D-endopeptidase (murein3px4p) (periplasm)
   H2O + two disacharide linked murein units, tripeptide crosslinked tetrapeptide (A2pm->D-ala) (middle of chain) <-> two linked disacharide tetrapeptide and tripeptide murein units (uncrosslinked, middle of chain)  (cytosol)
   Genes: ENSB:m8brDtSGUypzXUt

263. N,N-dimethyl-1,4-phenylenediamine, aniline:NADP+ oxidoreductase, EC 1.7.1.6
   2 NADP + Aniline + p-Amino-N,N-dimethylaniline <-> 2 NADPH + 2 H+ + Methyl yellow  (cytosol)
   Genes: ENSB:xkvmpEIJcTFkKGD

264. nitric oxide, NADPH2:oxygen oxidoreductase, EC 1.14.12.17
   NADPH + 2 O2 + 2 NO -> NADP + H+ + 2 Nitrate  (cytosol)
   Genes: ENSB:1ON_HiHzFphW3vI

265. PPTT, EC 2.5.1.-, 2.5.1.33
   Isopentenyldiphosphate + pendp -> PPi + H+ + all-trans-Hexaprenyl diphosphate  (cytosol)
   Genes: ENSB:SJei1J0U6nXxh5U

266. trans-hexaprenyltranstransferase, EC 2.5.1.-, 2.5.1.30
   Isopentenyldiphosphate + all-trans-Hexaprenyl diphosphate -> PPi + H+ + all-trans-Heptaprenyl diphosphate  (cytosol)
   Genes: ENSB:SJei1J0U6nXxh5U

267. FACOAL170(ISO), EC 6.2.1.3
   ATP + CoA + fa11 -> PPi + AMP + fa11coa  (cytosol)
   Genes: ENSB:J-hwXPhMaGaatdo or ENSB:blvJqFEngpMSjU- or ENSB:LMp5xl7IvdChi6d or ENSB:EaU_Y4-pTlSZUWi or ENSB:D0YLd9qCosP_hXn

268. Lysophospholipase L1 (2-acylglycerophosphoethanolamine, n-C18:0) (periplasm), EC 3.1.1.5
   H2O + H+ + L-2-Lysophosphatidylethanolamine -> Glycerophosphoethanolamine + ocdca  (cytosol)
   Genes: ENSB:DgvQHCX8vWJWOlq

269. 4-methyl-3-hydroxy-hexanoyl-ACP hydro-lyase, EC 4.2.1.0
   4-methyl-3-hydroxy-hexanoyl-ACP <-> H2O + 4-methyl-trans-hex-2-enoyl-ACP  (cytosol)
   Genes: ENSB:qFrAqWtz4VIR9k5 or ENSB:ZrM0D2cP8lqw3C5

270. FACOAL150(ISO), EC 6.2.1.3
   ATP + CoA + fa3 -> PPi + AMP + fa3coa  (cytosol)
   Genes: ENSB:J-hwXPhMaGaatdo or ENSB:blvJqFEngpMSjU- or ENSB:LMp5xl7IvdChi6d or ENSB:EaU_Y4-pTlSZUWi or ENSB:D0YLd9qCosP_hXn

271. 3-Hydroxy-2-methylpropanoate:NAD+ oxidoreductase, EC 1.1.1.31
   NAD + 3-Hydroxyisobutyrate <-> NADH + H+ + 3-Oxo-2-methylpropanoate  (cytosol)
   Genes: ENSB:aQ2D82yibR0bbIG or ENSB:wzaIRJ6S0uZ_vyP or ENSB:iqdV9UEc9R_UR8O

272. 2-Methyl-3-oxopropanoate:NAD+ oxidoreductase (CoA-propanoylating), EC 1.2.1.27
   NAD + CoA + 3-Oxo-2-methylpropanoate <-> NADH + CO2 + Propionyl-CoA  (cytosol)
   Genes: ENSB:w2mCNCXK0llW0uz

273. Dihydrolipoamide:NAD+ oxidoreductase, EC 1.8.1.4
   NAD + Dihydrolipoamide <-> NADH + H+ + Lipoamide  (cytosol)
   Genes: ENSB:VzD4uoRJWHK8vSE or ENSB:VzD4uoRJWHK8vSE

274. Lysophospholipase L2 (2-acylglycerophosphotidate, n-C14:1), EC 3.1.1.5
   H2O + 2-tetradec-7-enoyl-sn-glycerol 3-phosphate -> 2 H+ + Glycerol-3-phosphate + tetradecenoate  (cytosol)
   Genes: ENSB:DgvQHCX8vWJWOlq

275. murein D,D-endopeptidase (murein4px4px4p) (periplasm)
   H2O + three disacharide linked murein units (tetrapeptide crosslinked tetrapeptide (A2pm->D-ala) & tetrapeptide corsslinked tetrapeptide (A2pm->D-ala)) (middle of chain) <-> three disacharide linked murein units (tetrapeptide crosslinked tetrapeptide (A2pm->D-ala), one uncrosslinked tetrapaptide) (middle of chain)  (cytosol)
   Genes: ENSB:sMJh1_fBRNPxldO or ENSB:SaahlESHkh-qPWC

276. murein D,D-endopeptidase (murein5px4p) (periplasm)
   H2O + two disacharide linked murein units, pentapeptide crosslinked tetrapeptide (A2pm->D-ala) (middle of chain) <-> two linked disacharide pentapeptide and tetrapeptide murein units (uncrosslinked, middle of chain)  (cytosol)
   Genes: ENSB:m8brDtSGUypzXUt

277. murein D,D-carboxypeptidase (murein5p4p) (periplasm), EC 3.4.16.4
   H2O + two linked disacharide pentapeptide and tetrapeptide murein units (uncrosslinked, middle of chain) <-> D-Alanine + two linked disacharide tetrapeptide murein units (uncrosslinked, middle of chain)  (cytosol)
   Genes: ENSB:sMJh1_fBRNPxldO or ENSB:SaahlESHkh-qPWC

278. murein D,D-carboxypeptidase (murein5px4p) (periplasm), EC 3.4.16.4
   H2O + two disacharide linked murein units, pentapeptide crosslinked tetrapeptide (A2pm->D-ala) (middle of chain) <-> D-Alanine + two disacharide linked murein units, tetrapeptide corsslinked tetrapeptide (A2pm->D-ala) (middle of chain)  (cytosol)
   Genes: ENSB:sMJh1_fBRNPxldO or ENSB:SaahlESHkh-qPWC

279. murein D,D-endopeptidase (murein4px4p) (periplasm)
   H2O + two disacharide linked murein units, tetrapeptide corsslinked tetrapeptide (A2pm->D-ala) (middle of chain) <-> two linked disacharide tetrapeptide murein units (uncrosslinked, middle of chain)  (cytosol)
   Genes: ENSB:m8brDtSGUypzXUt or ENSB:sMJh1_fBRNPxldO or ENSB:SaahlESHkh-qPWC

280. diacylglycerol kinase (n-C12:0), EC 2.7.1.107
   ATP + 1,2-Diacyl-sn-glycerol didodecanoyl -> ADP + 1,2-didodecanoyl-sn-glycerol 3-phosphate  (cytosol)
   Genes: ENSB:CjTGgOZHRgY4aoN

281. CDP-diacylglycerol synthetase (n-C12:0), EC 2.7.7.41
   CTP + 1,2-didodecanoyl-sn-glycerol 3-phosphate -> PPi + H+ + CDP-1,2-didodecanoylglycerol  (cytosol)
   Genes: ENSB:PIw77Gs4xE9huh_

282. nucleoside-triphosphatase (XTP), EC 3.6.1.-, 3.6.1.15
   H2O + XTP -> Phosphate + H+ + XDP  (cytosol)
   Genes: ENSB:n3qcxdaR3343-ZM

283. Gp4G hydrolase
   H2O + GppppG <-> 2 GDP  (cytosol)
   Genes: ENSB:SSgEyMnZA7ETxKP

284. Undecaprenyl-diphospho-N-acetylmuramoyl-(N-acetylglucosamine)-, EC 6.3.1.2
   ATP + NH3 + Undecaprenyl-diphospho-N-acetylmuramoyl--N-acetylglucosamine-L-ala-D-glu-meso-2-6-diaminopimeloyl-D-ala-D-ala -> ADP + Phosphate + H+ + Undecaprenyl-diphospho-N-acetylmuramoyl-(N-acetylglucosamine)-L-alanyl-D-glutaminyl-meso-2,6-diaminopimeloyl-D-alanyl-D-alanine  (cytosol)
   Genes: ENSB:oBFnRiZ1UCEyL5i or ENSB:71LWnt0XFuf7FPM

285. 3-hydroxyacyl-[acyl-carrier-protein] dehydratase (n-C14:1), EC 4.2.1.61
   (R)-3-hydroxy-cis-myristol-7-eoyl-[acyl-carrier protein] <-> H2O + trans-3-cis-7-myristoleoyl-[acyl-carrier protein]  (cytosol)
   Genes: ENSB:qFrAqWtz4VIR9k5 or ENSB:ZrM0D2cP8lqw3C5

286. protein-dithiol:NADP+ oxidoreductase, EC 1.8.1.8
   NADP + Protein dithiol <-> NADPH + H+ + Protein disulfide  (cytosol)
   Genes: ENSB:EKVBjSbKSRhBp_B

287. Cystathionine L-homocysteine-lyase (deaminating), EC 4.4.1.8
   H2O + Cystathionine -> NH3 + Pyruvate + Homocysteine  (cytosol)
   Genes: ENSB:S6eLMHDrGNswyLB

288. UTP:pyruvate 2-O-phosphotransferase, EC 2.7.1.40
   Pyruvate + UTP -> UDP + Phosphoenolpyruvate + H+  (cytosol)
   Genes: ENSB:B73oKlvppbRZIxV

289. CTP:pyruvate 2-O-phosphotransferase, EC 2.7.1.40
   Pyruvate + CTP -> Phosphoenolpyruvate + H+ + CDP  (cytosol)
   Genes: ENSB:B73oKlvppbRZIxV

290. 4-amino-2-methyl-5-phosphomethylpyrimidine synthetase
   H2O + NAD + AIR <-> NADH + 2 Formate + 4 H+ + 4-Amino-5-phosphomethyl-2-methylpyrimidine  (cytosol)
   Genes: ENSB:XX-Bh7GB7_qvwfg

291. isotetradecanoyl-Diacylglycerol kinase, EC 2.7.1.107
   ATP + 1,2-Diisotetradecanoyl-sn-glycerol <-> ADP + 1,2-diisotetradecanoyl-sn-glycerol 3-phosphate  (cytosol)
   Genes: ENSB:CjTGgOZHRgY4aoN

292. isotetradecanoyl-phosphatidate cytidylyltransferase, EC 2.7.7.41
   CTP + 1,2-diisotetradecanoyl-sn-glycerol 3-phosphate -> PPi + H+ + CDP-1,2-diisotetradecanoylglycerol  (cytosol)
   Genes: ENSB:PIw77Gs4xE9huh_

293. polyphosphate kinase, EC 2.7.4.1
   ATP + PPi + H+ <-> ADP + Triphosphate  (cytosol)
   Genes: ENSB:dRia6mMhTuA3LFN

294. Triphosphate phosphohydrolase, EC 3.6.1.1, 3.6.1.25
   H2O + Triphosphate -> Phosphate + PPi + 2 H+  (cytosol)
   Genes: ENSB:6T40phe53wTNrZl

295. adenylate kinase (Inorganic triphosphate)
   AMP + Triphosphate <-> ADP + PPi  (cytosol)
   Genes: ENSB:PIRc0BZzLWFSpLN

296. rxn42230_c0, EC 2.5.1.17
   2 ATP + Reduced-Flavoproteins + 2 Cbi(II) <-> 3 H+ + 2 Triphosphate + 2 Adenosyl cobinamide + Oxidized-Flavoproteins  (cytosol)
   Genes: ENSB:VaKSFLmypxhzLP4

297. Nucleoside triphosphate pyrophosphorylase (dttp), EC 3.6.1.-
   H2O + TTP -> PPi + 2 H+ + dTMP  (cytosol)
   Genes: ENSB:XlfCodNOORp4P3I

298. diacylglycerol kinase (n-C14:0), EC 2.7.1.107
   ATP + 1,2-Diacyl-sn-glycerol ditetradecanoyl -> ADP + 1,2-ditetradecanoyl-sn-glycerol 3-phosphate  (cytosol)
   Genes: ENSB:CjTGgOZHRgY4aoN

299. (S)-2-Aceto-2-hydroxybutanoate pyruvate-lyase (carboxylating), EC 2.2.1.6
   2-Oxobutyrate + 2-Hydroxyethyl-ThPP <-> TPP + 2-Aceto-2-hydroxybutanoate  (cytosol)
   Genes: (ENSB:EVhPx6xEX_G7Spf or ENSB:0ukwlbJJw5RjNO_) and (ENSB:uoP9xw47vW6r1Kk or ENSB:ZmQCUZHd93Jeo59)

300. 4-(phosphonooxy)threonine:NAD oxidoreductase, EC 1.1.1.262
   NAD + 4-(Phosphonooxy)-threonine -> NADH + CO2 + 3-Amino-2-oxopropyl phosphate  (cytosol)
   Genes: ENSB:52t-tltAAhacBaZ

301. diacylglycerol kinase (n-C16:1), EC 2.7.1.107
   ATP + 1,2-Diacyl-sn-glycerol dihexadec-9-enoyl -> ADP + 1,2-dihexadec-9-enoyl-sn-glycerol 3-phosphate  (cytosol)
   Genes: ENSB:CjTGgOZHRgY4aoN

302. CDP-diacylglycerol synthetase (n-C16:1), EC 2.7.7.41
   CTP + 1,2-dihexadec-9-enoyl-sn-glycerol 3-phosphate -> PPi + H+ + CDP-1,2-dihexadec-9-enoylglycerol  (cytosol)
   Genes: ENSB:PIw77Gs4xE9huh_

303. rxn04132
   H2O + 5-Hydroxyisourate -> CO2 + H+ + (R)-Allantoin  (cytosol)

304. rxn04133
   H2O + 5-Hydroxyisourate -> CO2 + H+ + Allantoin  (cytosol)

305. RXN-13329
   NH3 + Glyoxalate -> H2O + Iminoglycine  (cytosol)

306. enterobactin Fe(III) binding (spontaneous)
   Enterobactin + fe3 -> Fe-enterochlin  (extracellular)

307. biotin-carboxyl-carrier-protein:carbon-dioxide ligase (ADP-forming), EC 6.3.4.14
   ATP + H2CO3 + Holo-[carboxylase] -> ADP + Phosphate + H+ + Carboxybiotin-carboxyl-carrier protein  (cytosol)
   Genes: (ENSB:yNeQGwwf8SufSP- or ENSB:8a4vKHPgO4xgfu0) and ENSB:lwQGCaPUb0JdVUH and ENSB:yNeQGwwf8SufSP-

308. Acetyl-CoA:carbon-dioxide ligase (ADP-forming), EC 6.4.1.2
   Acetyl-CoA + Carboxybiotin-carboxyl-carrier protein -> Malonyl-CoA + Holo-[carboxylase]  (cytosol)
   Genes: ENSB:yNeQGwwf8SufSP- and ENSB:yNeQGwwf8SufSP-

309. reduced-riboflavin:NAD+ oxidoreductase, EC 1.5.1.30, 1.5.1.41
   NADH + 2 H+ + Riboflavin <-> NAD + Reduced riboflavin  (cytosol)
   Genes: ENSB:uPn6ZZMl-MpYeu3

310. reduced-riboflavin:NADP+ oxidoreductase, EC 1.5.1.30, 1.5.1.41
   NADP + Reduced riboflavin <-> NADPH + 2 H+ + Riboflavin  (cytosol)
   Genes: ENSB:uPn6ZZMl-MpYeu3

311. Ferredoxin:NADP+ oxidoreductase, EC 1.18.1.2
   NADP + H+ + Reducedferredoxin <-> NADPH + Oxidizedferredoxin  (cytosol)
   Genes: ENSB:MPNxq69Fol4-fCW

312. Ferredoxin:NADP+ oxidoreductase, EC 1.18.1.2
   NADPH + 2 Oxidizedferredoxin -> NADP + H+ + 2 Reducedferredoxin  (cytosol)
   Genes: ENSB:MPNxq69Fol4-fCW